# Phospholipid Biosynthesis CL(10:0/12:0/10:0/12:0) (SMP0552506)

Organism: Prevotella pallens ATCC 700821
Category: Metabolite Pathway / Metabolic
Propagated by homology from SMP0001761

## Summary
Phospholipids are membrane components in E. coli. The major phospholipids of E. coli are phosphatidylethanolamine, phosphatidylglycerol, and cardiolipin. All phospholipids contain sn-glycerol-3-phosphate esterified with fatty acids at the sn-1 and sn-2 positions. The reaction starts from a glycerone phosphate (dihydroxyacetone phosphate) produced in glycolysis. The glycerone phosphate is transformed into an sn-glycerol 3-phosphate (glycerol 3 phosphate) by NADPH-driven glycerol-3-phosphate dehydrogenase. sn-Glycerol 3-phosphate is transformed to a 1-acyl-sn-glycerol 3-phosphate (lysophosphatidic acid). This can be achieved by an sn-glycerol-3-phosphate acyltransferase that interacts either with a long-chain acyl-CoA or with an acyl-[acp]. The 1-acyl-sn-glycerol 3-phosphate is transformed into a 1,2-diacyl-sn-glycerol 3-phosphate (phosphatidic acid) through a 1-acylglycerol-3-phosphate O-acyltransferase. This compound is then converted into a CPD-diacylglycerol through a CTP phosphatidate cytididyltransferase. CPD-diacylglycerol can be transformed either into an L-1-phosphatidylserine or an L-1-phosphatidylglycerol-phosphate through a phosphatidylserine synthase or a phosphatidylglycerophosphate synthase, respectively. The L-1-phosphatidylserine transforms into L-1-phosphatidylethanolamine through a phosphatidylserine decarboxylase. On the other hand, L-1-phosphatidylglycerol-phosphate gets transformed into an L-1-phosphatidyl-glycerol through a phosphatidylglycerophosphatase. These 2 products combine to produce a cardiolipin and an ethanolamine. The L-1 phosphatidyl-glycerol can also interact with cardiolipin synthase resulting in a glycerol and a cardiolipin.